Cardiolipin Biosynthesis CL(12:0/i-13:0/i-13:0/17:0) (SMP0193359)

Organism: Homo sapiens
Category: Metabolite Pathway / Metabolic

Description
Cardiolipin (CL) is an important component of the inner mitochondrial membrane where it constitutes about 20% of the total lipid composition. It is essential for the optimal function of numerous enzymes that are involved in mitochondrial energy metabolism (Wikipedia). Cardiolipin biosynthesis occurs mainly in the mitochondria, but there also exists an alternative synthesis route for CDP-diacylglycerol that takes place in the endoplasmic reticulum. This second route may supplement this pathway. All membrane-localized enzymes are coloured dark green in the image. First, dihydroxyacetone phosphate (or glycerone phosphate) from glycolysis is used by the cytosolic enzyme glycerol-3-phosphate dehydrogenase [NAD(+)] to synthesize sn-glycerol 3-phosphate. Second, the mitochondrial outer membrane enzyme glycerol-3-phosphate acyltransferase esterifies an acyl-group to the sn-1 position of sn-glycerol 3-phosphate to form 1-acyl-sn-glycerol 3-phosphate (lysophosphatidic acid or LPA). Third, the enzyme 1-acyl-sn-glycerol-3-phosphate acyltransferase converts LPA into phosphatidic acid (PA or 1,2-diacyl-sn-glycerol 3-phosphate) by esterifying an acyl-group to the sn-2 position of the glycerol backbone. PA is then transferred to the inner mitochondrial membrane to continue cardiolipin synthesis. Fourth, magnesium-dependent phosphatidate cytidylyltransferase catalyzes the conversion of PA into CDP-diacylglycerol. Fifth, CDP-diacylglycerol--glycerol-3-phosphate 3-phosphatidyltransferase synthesizes phosphatidylglycerophosphate (PGP). Sixth, phosphatidylglycerophosphatase and protein-tyrosine phosphatase dephosphorylates PGP to form phosphatidylglycerol (PG). Last, cardiolipin synthase catalyzes the synthesis of cardiolipin by transferring a phosphatidyl group from a second CDP-diacylglycerol to PG. It requires a divalent metal cation cofactor.

Reactions among these elements
1. Dihydroxyacetone phosphate + NADH => Glycerol 3-phosphate + NAD; catalysed by Glycerol-3-phosphate dehydrogenase [NAD(+)], cytoplasmic (GPD1)
2. Lauroyl-CoA + Glycerol 3-phosphate => Coenzyme A + LysoPA(12:0/0:0); catalysed by Glycerol-3-phosphate acyltransferase (GPAM), glycerol-3-phosphate acyltransferase

Proteins
Glycerol-3-phosphate dehydrogenase [NAD(+)], cytoplasmic (GPD1, P21695); 1-Acyl-sn-glycerol-3-phosphate acyltransferase epsilon (AGPAT5, Q9NUQ2); Phosphatidate cytidylyltransferase 2 (CDS2, O95674); CDP-diacylglycerol--glycerol-3-phosphate 3-phosphatidyltransferase, mitochondrial (PGS1, Q32NB8); Phosphatidylglycerophosphatase and protein-tyrosine phosphatase 1 (PTPMT1, Q8WUK0); Cardiolipin synthase (CRLS1, Q9UJA2); Glycerol-3-phosphate acyltransferase

Genes in the diagram
GPAM

Metabolites
Coenzyme A; Cytidine monophosphate; Cytidine triphosphate; Dihydroxyacetone phosphate; Glycerol 3-phosphate; Hydrogen Ion; Isotridecanoyl-CoA; Lauroyl-CoA; LysoPA(12:0/0:0); NAD; NADH; PG(16:0/16:0); Phosphate; Pyrophosphate; Water

References
PMID 16678169, PMID 21173190, PMID 22409430, PMID 16460752, PMID 24549054, PMID 7772607, PMID 14702039, PMID 17974005